# Nitrogen cycle - Nocardiopsis exhalans
KEGG pathway nex01310
Organism: Nocardiopsis exhalans (Prokaryotes > Bacteria > Actinomycetota > Nocardiopsis)
Projected from a reference pathway through KEGG orthologs, so not all of it need apply to this organism.
Class: Pathway map

This map is essentially the same as map00910 Nitrogen metabolism, but an emphasis here is how chemical compounds are transformed as a biogeochemical cycle and how different microorganisms are involved in specific transformation processes represented by KEGG module M numbers. They include: nitrogen fixation of converting atmospheric nitrogen to ammonia by diazotrophs, such as Rhizobium and Klebsiella, nitrification or oxidation of ammonia to nitrite and nitrate by denitrifying bacteria, such as Nitrosospira, denitrification or reduction of nitrate ultimately to molecular nitrogen by denitrifying bacteria, such as Pseudomonas, dissimilatory nitrate reduction from nitrate to ammonia by many bacteria including Enterobacteria, and annamox or anaerobic ammonium oxidation for conversion of nitrite and ammonium ion directly to molecular nitrogen by certain Planctomycetota. In the nitrogen cycle, eukaryotes are involved only in the energy-consuming assimilatory nitrate reduction. More details of organism groups responsible for each transformation step can be viewed from Taxonomy mapping.

## Dissimilatory nitrate reduction, nitrate => ammonia (module M00530, complete in this genome)
Step 1: Nitrate => Nitrite. Nitrite + Acceptor + H2O <=> Nitrate + Reduced acceptor (R00798, EC 1.7.99.-). Catalysed by assimilatory nitrate reductase electron transfer subunit: NE857_17155; nitrate reductase / nitrite oxidoreductase, alpha subunit: NE857_03620; nitrate reductase / nitrite oxidoreductase, beta subunit: narH (NE857_03625); assimilatory nitrate reductase catalytic subunit: NE857_17150; nitrate reductase gamma subunit: narI (NE857_03635). Alternatively: Nitrate + Hydroquinone <=> Nitrite + Quinone + H2O (R09497, EC 1.7.5.1). Catalysed by nitrate reductase / nitrite oxidoreductase, alpha subunit: NE857_03620; nitrate reductase / nitrite oxidoreductase, beta subunit: narH; nitrate reductase gamma subunit: narI.
Step 2: Nitrite => Ammonia. Ammonia + 3 NAD+ + 2 H2O <=> Nitrite + 3 NADH + 3 H+ (R00787, EC 1.7.1.15). Catalysed by nitrite reductase (NADH) large subunit: nirB (NE857_17220); nitrite reductase (NADH) small subunit: nirD (NE857_17225).

## Modules complete in this genome
  Dissimilatory nitrate reduction, nitrate => ammonia (M00530)
